De Novo Triacylglycerol Biosynthesis TG(a-25:0/12:0/i-12:0) (SMP0106970, PW108011)

Organism: Rattus norvegicus
Category: Metabolic

Summary
A triglyceride (TG, triacylglycerol, TAG, or triacylglyceride) is an ester derived from glycerol and three fatty acids. Triglycerides are the main constituents of body fat in humans and other animals, as well as vegetable fat. They are also present in the blood to enable the bidirectional transference of adipose fat and blood glucose from the liver, and are a major component of human skin oils (Wikipedia). De novo biosynthesis of triglycerides is also known as the phosphatidic acid pathway, and it is mainly associated with the liver and adipose tissue. All membrane-localized enzymes are coloured dark green in the image. First, dihydroxyacetone phosphate (or glycerone phosphate) from glycolysis is used by the cytosolic enzyme glycerol-3-phosphate dehydrogenase [NAD(+)] to synthesize sn-glycerol 3-phosphate. Second, the mitochondrial outer membrane enzyme glycerol-3-phosphate acyltransferase esterifies an acyl-group to the sn-1 position of sn-glycerol 3-phosphate to form 1-acyl-sn-glycerol 3-phosphate (lysophosphatidic acid or LPA). The next three steps are localized to the endoplasmic reticulum membrane. The enzyme 1-acyl-sn-glycerol-3-phosphate acyltransferase converts LPA into phosphatidic acid (1,2-diacyl-sn-glycerol 3-phosphate) by esterifying an acyl-group to the sn-2 position of the glycerol backbone. Next, magnesium-dependent phosphatidate phosphatase catalyzes the conversion of phosphatidic acid into diacylglycerol. Last, the enzyme diacylglycerol O-acyltransferase synthesizes triacylglycerol from diacylglycerol and a fatty acyl-CoA.

Steps
1. NADH + Dihydroxyacetone phosphate + Hydrogen Ion => NAD + Glycerol 3-phosphate; catalysed by Glycerol-3-phosphate dehydrogenase [NAD(+)], cytoplasmic (Gpd1l)
2. Anteisopentacosanoyl-CoA + Glycerol 3-phosphate => Coenzyme A + LPA(a-25:0/0:0); catalysed by Glycerol-3-phosphate acyltransferase 2, mitochondrial (Gpat2)
3. Transport: LPA(a-25:0/0:0) [Mitochondrial Outer Membrane] => LPA(a-25:0/0:0) [Endoplasmic Reticulum Membrane]
4. LPA(a-25:0/0:0) + Lauroyl-CoA => Coenzyme A + PA(a-25:0/12:0); catalysed by 1-acylglycerol-3-phosphate O-acyltransferase 1
5. Water + PA(a-25:0/12:0) => Phosphate + DG(a-25:0/12:0/0:0); catalysed by Lipin 2
6. Isododecanoyl-CoA + DG(a-25:0/12:0/0:0) => Coenzyme A + TG(a-25:0/12:0/i-12:0); catalysed by Diacylglycerol O-acyltransferase (Dgat1)

Linked pathways
Glycolysis via Dihydroxyacetone phosphate

Proteins
Glycerol-3-phosphate dehydrogenase [NAD(+)] (Gpd1l, D3ZAP9); Glycerol-3-phosphate acyltransferase 2, mitochondrial (Gpat2, D3ZI76); 1-acylglycerol-3-phosphate O-acyltransferase 1; Lipin 2; Diacylglycerol O-acyltransferase 1 (Dgat1, Q9ERM3)

Metabolites
Anteisopentacosanoyl-CoA; Coenzyme A; DG(a-25:0/12:0/0:0); Dihydroxyacetone phosphate; Glycerol 3-phosphate; Hydrogen Ion; Isododecanoyl-CoA; LPA(a-25:0/0:0); Lauroyl-CoA; NAD; NADH; PA(a-25:0/12:0); Phosphate; TG(a-25:0/12:0/i-12:0); Water